Degradation of aromatic compounds - Bacillus nitratireducens
KEGG pathway bnt01220
Organism: Bacillus nitratireducens (Prokaryotes > Bacteria > Bacilli > Bacillus)
Derived from the reference map by orthology, which does not show that the pathway is active here.
Class: Pathway map

Catechol meta-cleavage, catechol => acetyl-CoA / 4-methylcatechol => propanoyl-CoA (module M00569, complete in this genome):
1. Catechol => 2-Hydroxymuconate semialdehyde. Catechol + Oxygen <=> 2-Hydroxymuconate semialdehyde (R00816, EC 1.13.11.2). Catalysed by catechol 2,3-dioxygenase: GSN03_16700, GSN03_20740.
2. 2-Hydroxymuconate semialdehyde => 2-Hydroxymuconate. 2-Hydroxymuconate semialdehyde + NAD+ + H2O <=> 2-Hydroxymuconate + NADH + H+ (R02762, EC 1.2.1.85). Catalysed by aminomuconate-semialdehyde/2-hydroxymuconate-6-semialdehyde dehydrogenase: GSN03_10135.
3. 2-Hydroxymuconate <=> gamma-Oxalocrotonate (R03966, EC 5.3.2.6). Catalysed by 4-oxalocrotonate tautomerase: GSN03_10160, GSN03_25760.
4. gamma-Oxalocrotonate => 2-Hydroxy-2,4-pentadienoate. gamma-Oxalocrotonate <=> 2-Hydroxy-2,4-pentadienoate + CO2 (R02602, EC 4.1.1.77). Catalysed by 2-oxo-3-hexenedioate decarboxylase: GSN03_10155.
5. 2-Hydroxy-2,4-pentadienoate => 4-Hydroxy-2-oxopentanoate. 2-Hydroxy-2,4-pentadienoate + H2O <=> 4-Hydroxy-2-oxopentanoate (R02601, EC 4.2.1.80). Catalysed by 2-keto-4-pentenoate hydratase: GSN03_10140.
6. 4-Hydroxy-2-oxopentanoate => Pyruvate + Acetaldehyde. Acetaldehyde + Pyruvate <=> 4-Hydroxy-2-oxopentanoate (R00750, EC 4.1.3.39). Catalysed by 4-hydroxy 2-oxovalerate aldolase: dmpG (GSN03_10150).
7. Acetaldehyde => Acetyl-CoA. Acetaldehyde + CoA + NAD+ <=> Acetyl-CoA + NADH + H+ (R00228, EC 1.2.1.10). Catalysed by acetaldehyde dehydrogenase / alcohol dehydrogenase: adhE (GSN03_20795); acetaldehyde dehydrogenase: GSN03_10145.
8. New starting compound: 4-Methylcatechol => 2-Hydroxy-5-methyl-cis,cis-muconic semialdehyde. 4-Methylcatechol + Oxygen <=> 2-Hydroxy-5-methyl-cis,cis-muconic semialdehyde (R05295, EC 1.13.11.2). Catalysed by catechol 2,3-dioxygenase: GSN03_16700, GSN03_20740.
9. 2-Hydroxy-5-methyl-cis,cis-muconic semialdehyde => 2-Hydroxy-5-methyl-cis,cis-muconate. 2-Hydroxy-5-methyl-cis,cis-muconic semialdehyde + NAD+ + H2O <=> 2-Hydroxy-5-methyl-cis,cis-muconate + NADH + H+ (R05353, EC 1.2.1.85). Catalysed by aminomuconate-semialdehyde/2-hydroxymuconate-6-semialdehyde dehydrogenase: GSN03_10135.
10. 2-Hydroxy-5-methyl-cis,cis-muconate <=> 2-Oxo-5-methyl-cis-muconate (R05389, EC 5.3.2.6). Catalysed by 4-oxalocrotonate tautomerase: GSN03_10160, GSN03_25760.
11. 2-Oxo-5-methyl-cis-muconate => 2-Hydroxy-cis-hex-2,4-dienoate. 2-Oxo-5-methyl-cis-muconate <=> 2-Hydroxy-cis-hex-2,4-dienoate + CO2 (R05374, EC 4.1.1.77). Catalysed by 2-oxo-3-hexenedioate decarboxylase: GSN03_10155.
12. 2-Hydroxy-cis-hex-2,4-dienoate => 4-Hydroxy-2-oxohexanoic acid. Reaction R05864. No gene is listed for this step.
13. 4-Hydroxy-2-oxohexanoic acid => Pyruvate + Propanal. Reaction R05298. No gene is listed for this step.
14. Propanal => Propanoyl-CoA. Reaction R09097. No gene is listed for this step.

Further reactions:
  trans-3-Hydroxycinnamate => trans-2,3-Dihydroxycinnamate. trans-3-Hydroxycinnamate + Oxygen + NADH + H+ <=> trans-2,3-Dihydroxycinnamate + H2O + NAD+ (R06787, EC 1.14.13.127). Catalysed by 3-(3-hydroxy-phenyl)propionate hydroxylase: GSN03_14690.
  2,3-Dihydroxytoluene => 2-Hydroxy-6-keto-2,4-heptadienoate. 2,3-Dihydroxytoluene + Oxygen <=> 2-Hydroxy-6-keto-2,4-heptadienoate (R04089, EC 1.13.11.2). Catalysed by catechol 2,3-dioxygenase: GSN03_16700, GSN03_20740.
  4-Hydroxyphenylacetate => 3,4-Dihydroxyphenylacetate. 4-Hydroxyphenylacetate + Oxygen + NADH + H+ <=> 3,4-Dihydroxyphenylacetate + NAD+ + H2O (R02698, EC 1.14.14.9). Catalysed by anthranilate 3-monooxygenase (FAD) / 4-hydroxyphenylacetate 3-monooxygenase: GSN03_10105.
  3-Vinylcatechol => 2-Hydroxy-6-oxoocta-2,4,7-trienoate. 3-Vinylcatechol + Oxygen <=> 2-Hydroxy-6-oxoocta-2,4,7-trienoate (R05404, EC 1.13.11.2). Catalysed by catechol 2,3-dioxygenase: GSN03_16700, GSN03_20740.
  3-(3-Hydroxyphenyl)propanoic acid => 3-(2,3-Dihydroxyphenyl)propanoate. 3-(3-Hydroxyphenyl)propanoic acid + Oxygen + NADH + H+ <=> 3-(2,3-Dihydroxyphenyl)propanoate + H2O + NAD+ (R06786, EC 1.14.13.127). Catalysed by 3-(3-hydroxy-phenyl)propionate hydroxylase: GSN03_14690.
  1-Hydroxymethylnaphthalene => 1-Naphthaldehyde. 1-Hydroxymethylnaphthalene + NAD+ <=> 1-Naphthaldehyde + NADH + H+ (R06917, EC 1.1.1.1). Catalysed by acetaldehyde dehydrogenase / alcohol dehydrogenase: adhE; alcohol dehydrogenase, propanol-preferring: adhP (GSN03_10885).
  (2-Naphthyl)methanol => 2-Naphthaldehyde. (2-Naphthyl)methanol + NAD+ <=> 2-Naphthaldehyde + NADH + H+ (R06927, EC 1.1.1.1). Catalysed by acetaldehyde dehydrogenase / alcohol dehydrogenase: adhE; alcohol dehydrogenase, propanol-preferring: adhP.

Modules complete in this genome:
  Catechol meta-cleavage, catechol => acetyl-CoA / 4-methylcatechol => propanoyl-CoA (M00569)
